AGORA2 Escherichia coli PA14: Nucleotide interconversion
Organism: Escherichia coli PA14
77 reactions and 47 genes.

1. 2,3-Cyclic UMP 3-nucleotidohydrolase, EC 3.1.4.16
   2,3-cyclic UMP(1-) + H2O => 3-UMP(2-) + H+  (cytosol)
   Genes: ECPA14_RS28380

2. 2,3-Cyclic CMP 3-nucleotidohydrolase, EC 3.1.4.16
   2,3-Cyclic CMP + H2O => 3-cmp + H+  (cytosol)
   Genes: ECPA14_RS28380

3. 2,3-Cyclic AMP 3-nucleotidohydrolase, EC 3.1.4.16
   2,3-Cyclic AMP + H2O => 3-AMP(2-) + H+  (cytosol)
   Genes: ECPA14_RS28380

4. 2,3-Cyclic GMP 3-nucleotidohydrolase, EC 3.1.4.16
   2,3-Cyclic GMP + H2O => 3-GMP + H+  (cytosol)
   Genes: ECPA14_RS28380

5. Adenylate Kinase, EC 2.7.4.3
   AMP + ATP <=> 2 ADP  (cytosol)
   Genes: 1005495.3.673_17.peg

6. adenylate kinase (Inorganic triphosphate), EC 2.7.4.3
   AMP + triphosphate(5-) <=> ADP + Diphosphate  (cytosol)
   Genes: ECPA14_RS03725

7. Adentylate Kinase (GTP), EC 2.7.4.10, 2.7.4.4
   AMP + GTP <=> ADP + GDP  (cytosol)
   Genes: 1005495.3.673_17.peg

8. Adenylate Cyclase, EC 4.6.1.1
   ATP => 3,5-cyclic AMP(1-) + Diphosphate  (cytosol)
   Genes: (ECPA14_RS21885 or ECPA14_RS26180) or (ECPA14_RS21885 or ECPA14_RS26180)

9. ADPribose Diphosphatase, EC 3.6.1.13
   ADPribose + H2O => AMP + 2 H+ + alpha-D-Ribose 5-phosphate  (cytosol)
   Genes: ECPA14_RS21800

10. AMP nucleosidase, EC 3.2.2.4
   AMP + H2O => Adenine + alpha-D-Ribose 5-phosphate  (cytosol)
   Genes: ECPA14_RS15205

11. adenine deaminase, EC 3.5.4.2
   Adenine + H2O + H+ => Hypoxanthine + Ammonium  (cytosol)
   Genes: ECPA14_RS25425

12. hypoxanthine dehydrogenase, EC 1.17.1.4
   H2O + Hypoxanthine + NAD+ => H+ + NADH + Xanthine  (cytosol)
   Genes: ECPA14_RS02625 or ECPA14_RS20865 or ECPA14_RS20870 or ECPA14_RS20875

13. Purine-Nucleoside Phosphorylase (Xanthosine), EC 2.4.2.-, 2.4.2.1
   phosphate + xanthosine <=> alpha-D-Ribose 1-phosphate + Xanthine  (cytosol)
   Genes: ECPA14_RS29220

14. Purine-Nucleoside Phosphorylase (Adenosine), EC 2.4.2.1
   Adenosine + phosphate <=> Adenine + alpha-D-Ribose 1-phosphate  (cytosol)
   Genes: ECPA14_RS29220

15. Ap4A hydrolase, EC 3.6.1.41
   P(1),P(4)-bis(5-adenosyl) tetraphosphate(4-) + H2O => 2 ADP + 2 H+  (cytosol)
   Genes: ECPA14_RS01195

16. 3, 5-Bisphosphate Nucleotidase, EC 3.1.3.7, 3.1.3.97
   H2O + adenosine 3,5-bismonophosphate(4-) => AMP + phosphate  (cytosol)
   Genes: ECPA14_RS28385

17. ATPcytidine 5-Phosphotransferase, EC 2.7.1.213, 2.7.1.48
   ATP + Cytidine => ADP + CMP + H+  (cytosol)
   Genes: ECPA14_RS15900

18. cytidine kinase (GTP), EC 2.7.1.213, 2.7.1.48
   Cytidine + GTP => CMP + GDP + H+  (cytosol)
   Genes: ECPA14_RS15900

19. Cytidylate Kinase (CMP), EC 2.7.4.14, 2.7.4.25
   ATP + CMP <=> ADP + CDP  (cytosol)
   Genes: ECPA14_RS06285

20. adenylate kinase (CTP)
   AMP + CTP <=> ADP + CDP  (cytosol)
   Genes: 1005495.3.673_17.peg

21. Nucleoside-Diphosphate Kinase (ATP:CDP), EC 2.7.4.6
   ATP + CDP <=> ADP + CTP  (cytosol)
   Genes: ECPA14_RS18980

22. dCTP deaminase, EC 3.5.4.13
   CTP + H2O + H+ => Ammonium + UTP  (cytosol)
   Genes: ECPA14_RS15895

23. CTP Synthase (NH3), EC 6.3.4.2
   ATP + Ammonium + UTP => ADP + CTP + 2 H+ + phosphate  (cytosol)
   Genes: ECPA14_RS20315

24. ribonucleoside-triphosphate reductase (CTP), EC 1.17.4.2
   CTP + Reduced thioredoxin => dCTP + H2O + Oxidized thioredoxin  (cytosol)
   Genes: ECPA14_RS28500

25. adenylate kinase (dCTP)
   AMP + dCTP <=> ADP + dCDP  (cytosol)
   Genes: 1005495.3.673_17.peg

26. Cytidylate Kinase (dCMP), EC 2.7.4.13, 2.7.4.14, 2.7.4.25
   ATP + dCMP <=> ADP + dCDP  (cytosol)
   Genes: ECPA14_RS06285

27. Nucleoside-Diphosphate Kinase (ATP:dCDP), EC 2.7.4.6
   ATP + dCDP <=> ADP + dCTP  (cytosol)
   Genes: ECPA14_RS18980

28. dCTP deaminase, EC 3.5.4.13
   dCTP + H2O + H+ => dUTP + Ammonium  (cytosol)
   Genes: ECPA14_RS15895

29. adenylate kinase (dUTP)
   AMP + dUTP <=> ADP + dUDP  (cytosol)
   Genes: 1005495.3.673_17.peg

30. Nucleoside-Diphosphate Kinase (ATP:dUDP), EC 2.7.4.6
   ATP + dUDP <=> ADP + dUTP  (cytosol)
   Genes: ECPA14_RS18980

31. UTPcytidine 5-phosphotransferase, EC 2.7.1.48
   Cytidine + UTP => CMP + H+ + UDP  (cytosol)
   Genes: ECPA14_RS15900

32. Nucleoside-Diphosphate Kinase (ATP:UDP), EC 2.7.4.6
   ATP + UDP <=> ADP + UTP  (cytosol)
   Genes: 1005495.3.3361_16.peg

33. ribonucleoside-triphosphate reductase (UTP), EC 1.17.4.2
   Reduced thioredoxin + UTP => dUTP + H2O + Oxidized thioredoxin  (cytosol)
   Genes: ECPA14_RS28500

34. Uridine triphosphate:AMP phosphotransferase, EC 2.7.4.10
   AMP + UTP <=> ADP + UDP  (cytosol)
   Genes: 1005495.3.673_17.peg

35. Ribonucleoside-Diphosphate Reductase (CDP), EC 1.17.4.1
   CDP + Reduced thioredoxin => dCDP + H2O + Oxidized thioredoxin  (cytosol)
   Genes: ECPA14_RS17270 or (ECPA14_RS19775 and ECPA14_RS19765 and ECPA14_RS19770) or ECPA14_RS17265

36. Deoxyguanylate Kinase (dGMP:ATP), EC 2.7.4.12, 2.7.4.13, 2.7.4.8
   ATP + dGMP <=> ADP + dGDP  (cytosol)
   Genes: ECPA14_RS27755 or ECPA14_RS25040

37. adenylate kinase (dGTP)
   AMP + dGTP <=> ADP + dGDP  (cytosol)
   Genes: 1005495.3.673_17.peg

38. Nucleoside-Diphosphate Kinase (ATP:dGDP), EC 2.7.4.6
   ATP + dGDP <=> ADP + dGTP  (cytosol)
   Genes: ECPA14_RS18980

39. Deoxyuridine Kinase (ATP:Deoxyuridine), EC 2.7.1.145, 2.7.1.21
   ATP + Deoxyuridine => ADP + dUMP + H+  (cytosol)
   Genes: ECPA14_RS09960

40. Thymidylate Synthase, EC 2.1.1.45
   dUMP + 5,10-Methylenetetrahydrofolate => 7,8-Dihydrofolate + dTMP  (cytosol)
   Genes: 1005495.3.3666_20.peg

41. DTMP Kinase, EC 2.7.4.12, 2.7.4.13, 2.7.4.9
   ATP + dTMP => ADP + dTDP  (cytosol)
   Genes: ECPA14_RS08545

42. adenylate kinase (dTTP)
   AMP + dTTP <=> ADP + dTDP  (cytosol)
   Genes: 1005495.3.673_17.peg

43. Nucleoside-Diphosphate Kinase (ATP:dTDP), EC 2.7.4.6
   ATP + dTDP <=> ADP + dTTP  (cytosol)
   Genes: ECPA14_RS18980

44. Deoxyuridine Phosphorylase, EC 2.4.2.1, 2.4.2.2, 2.4.2.3, 2.4.2.4
   Deoxyuridine + phosphate <=> 2-Deoxy-D-ribose 1-phosphate + uracil  (cytosol)
   Genes: ECPA14_RS29220

45. guanosine-5-triphosphate,3-diphosphate diphosphatase, EC 3.6.1.40
   Guanosine 3-diphosphate 5-triphosphate + H2O => H+ + phosphate + Guanosine 3,5-bis(diphosphate)  (cytosol)
   Genes: ECPA14_RS26035

46. guanosine-3,5-bis(diphosphate) 3-diphosphatase, EC 3.1.7.2
   H2O + Guanosine 3,5-bis(diphosphate) => GDP + Diphosphate  (cytosol)
   Genes: ECPA14_RS20335 or ECPA14_RS25050

47. Inosine hydrolase, EC 3.2.2.8
   H2O + Inosine => Hypoxanthine + D-ribose  (cytosol)
   Genes: ECPA14_RS01075 or ECPA14_RS16920

48. Nucleoside-Diphosphate Kinase (ATP:GDP), EC 2.7.4.6
   ATP + GDP <=> ADP + GTP  (cytosol)
   Genes: ECPA14_RS18980

49. 5-Nucleotidase (dAMP), EC 3.1.3.5, 3.1.3.89
   dAMP(2-) + H2O => 2-deoxyadenosine + phosphate  (cytosol)
   Genes: ECPA14_RS03755

50. Deoxyadenosine Deaminase, EC 3.5.4.4
   2-deoxyadenosine + H2O + H+ => Deoxyinosine + Ammonium  (cytosol)
   Genes: ECPA14_RS12995

51. 5-Nucleotidase (AMP), EC 3.1.3.5
   AMP + H2O => Adenosine + phosphate  (cytosol)
   Genes: ECPA14_RS03755

52. 5-Nucleotidase (dGMP), EC 3.1.3.5, 3.1.3.89
   dGMP + H2O => Deoxyguanosine + phosphate  (cytosol)
   Genes: ECPA14_RS03755

53. Ribonucleoside-Diphosphate Reductase (ADP), EC 1.17.4.1
   ADP + Reduced thioredoxin => dADP + H2O + Oxidized thioredoxin  (cytosol)
   Genes: ECPA14_RS17270 or (ECPA14_RS19770 and ECPA14_RS19765 and ECPA14_RS19775) or ECPA14_RS17265

54. adenylate kinase (dATP)
   AMP + dATP <=> ADP + dADP  (cytosol)
   Genes: 1005495.3.673_17.peg

55. guanylate kinase (GMPdATP), EC 2.7.4.8
   dATP + GMP <=> dADP + GDP  (cytosol)
   Genes: ECPA14_RS25040 or ECPA14_RS27755

56. Nucleoside-Diphosphate Kinase (ATP:dADP), EC 2.7.4.6
   ATP + dADP <=> ADP + dATP  (cytosol)
   Genes: ECPA14_RS18980

57. ATP:AMP Phosphotransferase Ec:2.7.4.11
   ATP + dAMP(2-) <=> ADP + dADP  (cytosol)
   Genes: ECPA14_RS03725

58. Ribonucleoside-Diphosphate Reductase (GDP), EC 1.17.4.1
   GDP + Reduced thioredoxin => dGDP + H2O + Oxidized thioredoxin  (cytosol)
   Genes: ECPA14_RS17270 or (ECPA14_RS19765 and ECPA14_RS19770 and ECPA14_RS19775) or ECPA14_RS17265

59. Ribonucleoside-Diphosphate Reductase (UDP), EC 1.17.4.1
   Reduced thioredoxin + UDP => dUDP + H2O + Oxidized thioredoxin  (cytosol)
   Genes: ECPA14_RS17270 or (ECPA14_RS19765 and ECPA14_RS19770 and ECPA14_RS19775) or ECPA14_RS17265

60. ribonucleoside-triphosphate reductase (ATP), EC 1.17.4.2
   ATP + Reduced thioredoxin => dATP + H2O + Oxidized thioredoxin  (cytosol)
   Genes: ECPA14_RS28500

61. ribonucleoside-triphosphate reductase (GTP), EC 1.17.4.2
   GTP + Reduced thioredoxin => dGTP + H2O + Oxidized thioredoxin  (cytosol)
   Genes: ECPA14_RS28500

62. Sulfate Adenylyltransferase, EC 2.7.7.4
   ATP + H+ + sulfate => 5-adenylyl sulfate(2-) + Diphosphate  (cytosol)
   Genes: 1005495.3.3582_9.peg or 1005495.3.3583_10.peg

63. Adenylyl-Sulfate Kinase, EC 2.7.1.25
   5-adenylyl sulfate(2-) + ATP => ADP + H+ + Phosphoadenosine phosphosulfate  (cytosol)
   Genes: 1005495.3.3581.peg

64. Thymidine Kinase (ATP:Thymidine), EC 2.7.1.145, 2.7.1.21
   ATP + Thymidine => ADP + dTMP + H+  (cytosol)
   Genes: ECPA14_RS09960

65. UMP Kinase, EC 2.7.4.14, 2.7.4.22, 2.7.4.4
   ATP + UMP <=> ADP + UDP  (cytosol)

66. Adenylosuccinate Synthase, EC 6.3.4.4
   L-aspartate + GTP + IMP => N6-(1,2-Dicarboxyethyl)-AMP + GDP + 2 H+ + phosphate  (cytosol)
   Genes: 1005495.3.5123.peg

67. ITPcytidine 5-phosphotransferase, EC 2.7.4.14
   Cytidine + ITP(3-) => CMP + H+ + IDP(3-)  (cytosol)
   Genes: ECPA14_RS06285

68. Nucleoside-Diphosphate Kinase (ATP:IDP), EC 2.7.4.6
   ATP + IDP(3-) <=> ADP + ITP(3-)  (cytosol)
   Genes: ECPA14_RS18980

69. Guanylate Kinase (GMP:ATP), EC 2.7.4.8
   ATP + GMP <=> ADP + GDP  (cytosol)
   Genes: ECPA14_RS27755 or ECPA14_RS25040

70. GMP Reductase, EC 1.7.1.7
   GMP + 2 H+ + NADPH => IMP + NADP+ + Ammonium  (cytosol)
   Genes: 1005495.3.252.peg

71. IMP Dehydrogenase, EC 1.1.1.205
   H2O + IMP + NAD+ => H+ + NADH + Xanthosine 5-phosphate  (cytosol)
   Genes: 1005495.3.3349_19.peg

72. GMP Synthase, EC 6.3.5.2
   ATP + L-glutamine + H2O + Xanthosine 5-phosphate => AMP + L-glutamate + GMP + 2 H+ + Diphosphate  (cytosol)
   Genes: 1005495.3.3350_17.peg

73. 5-Nucleotidase (GMP), EC 3.1.3.5
   GMP + H2O => Guanosine + phosphate  (cytosol)
   Genes: ECPA14_RS03755

74. Guanosine ribohydrolase, EC 3.2.2.1
   Guanosine + H2O => Guanine + D-ribose  (cytosol)
   Genes: ECPA14_RS01075 or ECPA14_RS16920

75. guanosine kinase, EC 2.7.1.73
   ATP + Guanosine => ADP + GMP + H+  (cytosol)
   Genes: ECPA14_RS03740

76. 5-Nucleotidase (XMP), EC 3.1.3.5
   H2O + Xanthosine 5-phosphate => phosphate + xanthosine  (cytosol)
   Genes: ECPA14_RS03755

77. Xanthosine hydrolase, EC 3.2.2.8
   H2O + xanthosine => D-ribose + Xanthine  (cytosol)
   Genes: ECPA14_RS01075 or ECPA14_RS16920

Genes: ECPA14_RS28380, ECPA14_RS25425, 1005495.3.673_17.peg, ECPA14_RS03725, ECPA14_RS21885, ECPA14_RS26180, ECPA14_RS21800, 1005495.3.3581.peg, 1005495.3.5123.peg, ECPA14_RS15205, ECPA14_RS01195, ECPA14_RS28385, ECPA14_RS20315, ECPA14_RS15900, ECPA14_RS06285, ECPA14_RS12995, ECPA14_RS15895, ECPA14_RS27755, ECPA14_RS25040, ECPA14_RS08545, ECPA14_RS09960, ECPA14_RS29220, 1005495.3.252.peg, 1005495.3.3350_17.peg, ECPA14_RS01075, ECPA14_RS16920, ECPA14_RS03740, ECPA14_RS26035, ECPA14_RS02625, ECPA14_RS20865, ECPA14_RS20870, ECPA14_RS20875, 1005495.3.3349_19.peg, ECPA14_RS18980, 1005495.3.3361_16.peg, ECPA14_RS03755, ECPA14_RS20335, ECPA14_RS25050, ECPA14_RS17270, ECPA14_RS19770, ECPA14_RS19765, ECPA14_RS19775, ECPA14_RS17265, ECPA14_RS28500, 1005495.3.3582_9.peg, 1005495.3.3583_10.peg, 1005495.3.3666_20.peg